A KEGG organism pathway
Organism: Providencia stuartii 2017-45-35 (Prokaryotes > Bacteria > Enterobacteria > Providencia) (part 3 of 9)
The steps and any description are KEGG's general ones. This genome's genes are matched to them by orthology.

Reaction sequence 18
1. D-Glyceraldehyde 3-phosphate + Pyruvate <=> 1-Deoxy-D-xylulose 5-phosphate. Pyruvate + D-Glyceraldehyde 3-phosphate <=> 1-Deoxy-D-xylulose 5-phosphate + CO2 (R05636, EC 2.2.1.7). Catalysed by 1-deoxy-D-xylulose-5-phosphate synthase: dxs (OI982_16625).
2. 1-Deoxy-D-xylulose 5-phosphate <=> 2-C-Methyl-D-erythritol 4-phosphate. 2-C-Methyl-D-erythritol 4-phosphate + NADP+ <=> 1-Deoxy-D-xylulose 5-phosphate + NADPH + H+ (R05688, EC 1.1.1.267). Catalysed by 1-deoxy-D-xylulose-5-phosphate reductoisomerase: ispC (OI982_07740).
3. 2-C-Methyl-D-erythritol 4-phosphate <=> 4-(Cytidine 5'-diphospho)-2-C-methyl-D-erythritol. 2-C-Methyl-D-erythritol 4-phosphate + CTP <=> 4-(Cytidine 5'-diphospho)-2-C-methyl-D-erythritol + Diphosphate (R05633, EC 2.7.7.60). Catalysed by 2-C-methyl-D-erythritol 4-phosphate cytidylyltransferase: ispD (OI982_18210).
4. 4-(Cytidine 5'-diphospho)-2-C-methyl-D-erythritol <=> 2-Phospho-4-(cytidine 5'-diphospho)-2-C-methyl-D-erythritol. 4-(Cytidine 5'-diphospho)-2-C-methyl-D-erythritol + ATP <=> 2-Phospho-4-(cytidine 5'-diphospho)-2-C-methyl-D-erythritol + ADP (R05634, EC 2.7.1.148). Catalysed by 4-diphosphocytidyl-2-C-methyl-D-erythritol kinase: ispE (OI982_03320).
5. 2-Phospho-4-(cytidine 5'-diphospho)-2-C-methyl-D-erythritol <=> 2-C-Methyl-D-erythritol 2,4-cyclodiphosphate. 2-Phospho-4-(cytidine 5'-diphospho)-2-C-methyl-D-erythritol <=> 2-C-Methyl-D-erythritol 2,4-cyclodiphosphate + CMP (R05637, EC 4.6.1.12). Catalysed by 2-C-methyl-D-erythritol 2,4-cyclodiphosphate synthase: ispF (OI982_18215).
6. 2-C-Methyl-D-erythritol 2,4-cyclodiphosphate <=> 1-Hydroxy-2-methyl-2-butenyl 4-diphosphate. 2-C-Methyl-D-erythritol 2,4-cyclodiphosphate + 2 Reduced ferredoxin <=> 1-Hydroxy-2-methyl-2-butenyl 4-diphosphate + H2O + 2 Oxidized ferredoxin (R08689, EC 1.17.7.1). Catalysed by (E)-4-hydroxy-3-methylbut-2-enyl-diphosphate synthase: ispG (OI982_20375). Alternatively: 1-Hydroxy-2-methyl-2-butenyl 4-diphosphate + H2O + Oxidized flavodoxin <=> 2-C-Methyl-D-erythritol 2,4-cyclodiphosphate + Reduced flavodoxin (R10859, EC 1.17.7.3). Catalysed by (E)-4-hydroxy-3-methylbut-2-enyl-diphosphate synthase: ispG.
7. 1-Hydroxy-2-methyl-2-butenyl 4-diphosphate <=> Isopentenyl diphosphate. 1-Hydroxy-2-methyl-2-butenyl 4-diphosphate + 2 Reduced ferredoxin + 2 H+ <=> Isopentenyl diphosphate + 2 Oxidized ferredoxin + H2O (R05884, EC 1.17.7.4). Catalysed by 4-hydroxy-3-methylbut-2-en-1-yl diphosphate reductase: ispH (OI982_16315).
8. Isopentenyl diphosphate <=> Dimethylallyl diphosphate (R01123, EC 5.3.3.2). Catalysed by isopentenyl-diphosphate Delta-isomerase: idi (OI982_15475).

Reaction sequence 19
1. Phenylacetic acid <=> Phenylacetyl-CoA. ATP + Phenylacetic acid + CoA <=> AMP + Diphosphate + Phenylacetyl-CoA (R02539, EC 6.2.1.30). Catalysed by phenylacetate-CoA ligase: paaF (OI982_13715).
2. Phenylacetyl-CoA <=> 2-(1,2-Epoxy-1,2-dihydrophenyl)acetyl-CoA. Phenylacetyl-CoA + Oxygen + NADPH + H+ <=> 2-(1,2-Epoxy-1,2-dihydrophenyl)acetyl-CoA + H2O + NADP+ (R09838, EC 1.14.13.149). Catalysed by ring-1,2-phenylacetyl-CoA epoxidase subunit PaaA: paaA (OI982_13765); ring-1,2-phenylacetyl-CoA epoxidase subunit PaaB: paaB (OI982_13760); ring-1,2-phenylacetyl-CoA epoxidase subunit PaaC: paaC (OI982_13755); ring-1,2-phenylacetyl-CoA epoxidase subunit PaaD: paaJ (OI982_13750); ring-1,2-phenylacetyl-CoA epoxidase subunit PaaE: paaK (OI982_13745).
3. 2-(1,2-Epoxy-1,2-dihydrophenyl)acetyl-CoA <=> 2-Oxepin-2(3H)-ylideneacetyl-CoA (R09837, EC 5.3.3.18). Catalysed by 2-(1,2-epoxy-1,2-dihydrophenyl)acetyl-CoA isomerase: paaG (OI982_13735).
4. 2-Oxepin-2(3H)-ylideneacetyl-CoA <=> 3-Oxo-5,6-dehydrosuberyl-CoA semialdehyde. 2-Oxepin-2(3H)-ylideneacetyl-CoA + H2O <=> 3-Oxo-5,6-dehydrosuberyl-CoA semialdehyde (R09836, EC 3.3.2.12). Catalysed by oxepin-CoA hydrolase / 3-oxo-5,6-dehydrosuberyl-CoA semialdehyde dehydrogenase: paaZ (OI982_13770).
5. 3-Oxo-5,6-dehydrosuberyl-CoA semialdehyde <=> 3-Oxo-5,6-dehydrosuberyl-CoA. 3-Oxo-5,6-dehydrosuberyl-CoA semialdehyde + NADP+ + H2O <=> 3-Oxo-5,6-dehydrosuberyl-CoA + NADPH + H+ (R09820, EC 1.2.1.91). Catalysed by oxepin-CoA hydrolase / 3-oxo-5,6-dehydrosuberyl-CoA semialdehyde dehydrogenase: paaZ.
6. 3-Oxo-5,6-dehydrosuberyl-CoA <=> 5-Carboxy-2-pentenoyl-CoA. 3-Oxo-5,6-dehydrosuberyl-CoA + CoA <=> 5-Carboxy-2-pentenoyl-CoA + Acetyl-CoA (R09839, EC 2.3.1.223). Catalysed by 3-oxo-5,6-didehydrosuberyl-CoA/3-oxoadipyl-CoA thiolase: pcaF (OI982_13720); 2-(1,2-epoxy-1,2-dihydrophenyl)acetyl-CoA isomerase: paaG.
7. 5-Carboxy-2-pentenoyl-CoA <=> (3S)-3-Hydroxyadipyl-CoA. 5-Carboxy-2-pentenoyl-CoA + H2O <=> (3S)-3-Hydroxyadipyl-CoA (R06942, EC 4.2.1.17). Catalysed by enoyl-CoA hydratase: OI982_13740; 3-hydroxyacyl-CoA dehydrogenase / enoyl-CoA hydratase / 3-hydroxybutyryl-CoA epimerase: fadJ; 3-hydroxyacyl-CoA dehydrogenase / enoyl-CoA hydratase / 3-hydroxybutyryl-CoA epimerase / enoyl-CoA isomerase: fadB.
8. (3S)-3-Hydroxyadipyl-CoA <=> 3-Oxoadipyl-CoA. (3S)-3-Hydroxyadipyl-CoA + NAD+ <=> 3-Oxoadipyl-CoA + NADH + H+ (R06941, EC 1.1.1.157, 1.1.1.35). Catalysed by 3-hydroxybutyryl-CoA dehydrogenase: OI982_13730; 3-hydroxyacyl-CoA dehydrogenase / enoyl-CoA hydratase / 3-hydroxybutyryl-CoA epimerase: fadJ; 3-hydroxyacyl-CoA dehydrogenase / enoyl-CoA hydratase / 3-hydroxybutyryl-CoA epimerase / enoyl-CoA isomerase: fadB.
9. 3-Oxoadipyl-CoA <=> Succinyl-CoA. Succinyl-CoA + Acetyl-CoA <=> CoA + 3-Oxoadipyl-CoA (R00829, EC 2.3.1.16, 2.3.1.174). Catalysed by acetyl-CoA acyltransferase: fadA, fadI; 3-oxo-5,6-didehydrosuberyl-CoA/3-oxoadipyl-CoA thiolase: pcaF.

Reaction sequence 20 (genes listed for only part of it)
1. Sulfur-carrier protein <=> Adenylyl-[sulfur-carrier protein]. Sulfur-carrier protein + ATP <=> Adenylyl-[sulfur-carrier protein] + Diphosphate (R07459, EC 2.7.7.73). Catalysed by sulfur carrier protein ThiS adenylyltransferase: OI982_14565.
2. Adenylyl-[sulfur-carrier protein] <=> Thiocarboxy-[sulfur-carrier protein]. [Enzyme]-S-sulfanylcysteine + Adenylyl-[sulfur-carrier protein] + Reduced acceptor <=> AMP + Thiocarboxy-[sulfur-carrier protein] + [Enzyme]-cysteine + Acceptor (R07461, EC 2.8.1.4). Catalysed by tRNA uracil 4-sulfurtransferase: thiI (OI982_16640).
3. New starting compound: L-Tyrosine <=> Iminoglycine. L-Tyrosine + S-Adenosyl-L-methionine + Reduced acceptor <=> Iminoglycine + 4-Cresol + 5'-Deoxyadenosine + L-Methionine + Acceptor (R10246, EC 4.1.99.19). Catalysed by 2-iminoacetate synthase: thiH (OI982_14550).
4. 1-Deoxy-D-xylulose 5-phosphate + Iminoglycine + Thiocarboxy-[sulfur-carrier protein] <=> 2-[(2R,5Z)-2-Carboxy-4-methylthiazol-5(2H)-ylidene]ethyl phosphate. 1-Deoxy-D-xylulose 5-phosphate + Iminoglycine + Thiocarboxy-[sulfur-carrier protein] <=> 2-[(2R,5Z)-2-Carboxy-4-methylthiazol-5(2H)-ylidene]ethyl phosphate + Sulfur-carrier protein + 2 H2O (R10247, EC 2.8.1.10). Catalysed by thiazole synthase: OI982_14555.
5. 2-[(2R,5Z)-2-Carboxy-4-methylthiazol-5(2H)-ylidene]ethyl phosphate <=> 2-(2-Carboxy-4-methylthiazol-5-yl)ethyl phosphate. Reaction R09977. No gene is listed for this step.
6. New starting compound: Aminoimidazole ribotide <=> 4-Amino-2-methyl-5-(phosphooxymethyl)pyrimidine. Aminoimidazole ribotide + S-Adenosyl-L-methionine <=> 4-Amino-2-methyl-5-(phosphooxymethyl)pyrimidine + 5'-Deoxyadenosine + L-Methionine + Formate + CO (R03472, EC 4.1.99.17). Catalysed by phosphomethylpyrimidine synthase: thiC (OI982_14575).
7. 4-Amino-2-methyl-5-(phosphooxymethyl)pyrimidine <=> 4-Amino-5-hydroxymethyl-2-methylpyrimidine diphosphate. ATP + 4-Amino-2-methyl-5-(phosphooxymethyl)pyrimidine <=> ADP + 4-Amino-5-hydroxymethyl-2-methylpyrimidine diphosphate (R04509, EC 2.7.4.7). Catalysed by hydroxymethylpyrimidine/phosphomethylpyrimidine kinase: thiD (OI982_00965).
8. 4-Amino-5-hydroxymethyl-2-methylpyrimidine diphosphate + 2-(2-Carboxy-4-methylthiazol-5-yl)ethyl phosphate <=> Thiamin monophosphate. 4-Amino-5-hydroxymethyl-2-methylpyrimidine diphosphate + 2-(2-Carboxy-4-methylthiazol-5-yl)ethyl phosphate <=> Thiamin monophosphate + Diphosphate + CO2 (R10712, EC 2.5.1.3). Catalysed by thiamine-phosphate pyrophosphorylase: thiE (OI982_14570).
9. Thiamin monophosphate <=> Thiamin diphosphate. ATP + Thiamin monophosphate <=> ADP + Thiamin diphosphate (R00617, EC 2.7.4.16). Catalysed by thiamine-monophosphate kinase: thiL (OI982_16620).

Reaction sequence 21
1. ADP <=> dADP. dADP + Thioredoxin disulfide + H2O <=> Thioredoxin + ADP (R02017, EC 1.17.4.1). Catalysed by ribonucleoside-diphosphate reductase alpha chain: nrdE (OI982_07485), nrdA (OI982_21110); ribonucleoside-diphosphate reductase beta chain: nrdF (OI982_07490), nrdB (OI982_21105).
2. dADP <=> dATP. ATP + dADP <=> ADP + dATP (R01137, EC 2.7.4.6). Catalysed by nucleoside-diphosphate kinase: ndk (OI982_20360).
3. New starting compound: GDP <=> dGDP. dGDP + Thioredoxin disulfide + H2O <=> GDP + Thioredoxin (R02019, EC 1.17.4.1). Catalysed by ribonucleoside-diphosphate reductase alpha chain: nrdE, nrdA; ribonucleoside-diphosphate reductase beta chain: nrdF, nrdB.
4. dGDP <=> dGTP. ATP + dGDP <=> ADP + dGTP (R01857, EC 2.7.4.6). Catalysed by nucleoside-diphosphate kinase: ndk.
5. New starting compound: CDP <=> dCDP. dCDP + Thioredoxin disulfide + H2O <=> Thioredoxin + CDP (R02024, EC 1.17.4.1). Catalysed by ribonucleoside-diphosphate reductase alpha chain: nrdE, nrdA; ribonucleoside-diphosphate reductase beta chain: nrdF, nrdB.
6. dCDP <=> dCTP. ATP + dCDP <=> ADP + dCTP (R02326, EC 2.7.4.6). Catalysed by nucleoside-diphosphate kinase: ndk.
7. New starting compound: UDP <=> dUDP. dUDP + Thioredoxin disulfide + H2O <=> Thioredoxin + UDP (R02018, EC 1.17.4.1). Catalysed by ribonucleoside-diphosphate reductase alpha chain: nrdE, nrdA; ribonucleoside-diphosphate reductase beta chain: nrdF, nrdB.
8. dUDP <=> dUTP. ATP + dUDP <=> ADP + dUTP (R02331, EC 2.7.4.6). Catalysed by nucleoside-diphosphate kinase: ndk.

Reaction sequence 22
1. Oxaloacetate <=> Phosphoenolpyruvate. ATP + Oxaloacetate <=> ADP + Phosphoenolpyruvate + CO2 (R00341, EC 4.1.1.49). Catalysed by phosphoenolpyruvate carboxykinase (ATP): pckA (OI982_13170).
2. Phosphoenolpyruvate <=> 2-Phospho-D-glycerate. Reaction R00658 (eno), as in step 9 of reaction sequence 11.
3. 2-Phospho-D-glycerate <=> 3-Phospho-D-glycerate. Reaction R01518 (gpmA, gpmB), as in step 8 of reaction sequence 11.
4. 3-Phospho-D-glycerate <=> 3-Phospho-D-glyceroyl phosphate. Reaction R01512 (pgk), as in step 7 of reaction sequence 11.
5. 3-Phospho-D-glyceroyl phosphate <=> D-Glyceraldehyde 3-phosphate. Reaction R01061 (gapA), as in step 6 of reaction sequence 11.
6. D-Glyceraldehyde 3-phosphate <=> Glycerone phosphate. Reaction R01015 (tpiA), as in step 5 of reaction sequence 11.
7. Glycerone phosphate + D-Glyceraldehyde 3-phosphate <=> D-Fructose 1,6-bisphosphate. Reaction R01068 (fbaA, fbaB), as in step 4 of reaction sequence 11.
8. D-Fructose 1,6-bisphosphate <=> D-Fructose 6-phosphate. D-Fructose 1,6-bisphosphate + H2O <=> D-Fructose 6-phosphate + Orthophosphate (R00762, EC 3.1.3.11). Catalysed by fructose-1,6-bisphosphatase II: glpX (OI982_04600); fructose-1,6-bisphosphatase I: fbp (OI982_11085).

Reaction sequence 23
1. L-Glutamyl-tRNA(Glu) <=> (S)-4-Amino-5-oxopentanoate. Reaction R04109 (hemA), as in step 2 of reaction sequence 8.
2. (S)-4-Amino-5-oxopentanoate <=> 5-Aminolevulinate. Reaction R02272 (hemL), as in step 3 of reaction sequence 8.
3. 5-Aminolevulinate <=> Porphobilinogen. Reaction R00036 (hemB), as in step 4 of reaction sequence 8.
4. Porphobilinogen <=> Hydroxymethylbilane. Reaction R00084 (hemC), as in step 5 of reaction sequence 8.
5. Hydroxymethylbilane <=> Uroporphyrinogen III. Reaction R03165 (OI982_11425), as in step 6 of reaction sequence 8.
6. Uroporphyrinogen III <=> Precorrin 2. 2 S-Adenosyl-L-methionine + Uroporphyrinogen III <=> 2 S-Adenosyl-L-homocysteine + Precorrin 2 (R03194, EC 2.1.1.107). Catalysed by uroporphyrin-III C-methyltransferase / precorrin-2 dehydrogenase / sirohydrochlorin ferrochelatase: cysG (OI982_18185); uroporphyrin-III C-methyltransferase: hemX (OI982_11430).
7. Precorrin 2 <=> Sirohydrochlorin. Precorrin 2 + NAD+ <=> Sirohydrochlorin + NADH + H+ (R03947, EC 1.3.1.76). Catalysed by uroporphyrin-III C-methyltransferase / precorrin-2 dehydrogenase / sirohydrochlorin ferrochelatase: cysG.
8. Sirohydrochlorin <=> Siroheme. Siroheme + 2 H+ <=> Fe2+ + Sirohydrochlorin (R02864, EC 4.99.1.4). Catalysed by uroporphyrin-III C-methyltransferase / precorrin-2 dehydrogenase / sirohydrochlorin ferrochelatase: cysG.

Reaction sequence 24
1. Chorismate <=> 4-Hydroxybenzoate. Reaction R01302 (ubiC), as in step 1 of reaction sequence 17.
2. 4-Hydroxybenzoate + all-trans-Polyprenyl diphosphate <=> 4-Hydroxy-3-polyprenylbenzoate. Reaction R05000 (ubiA), as in step 2 of reaction sequence 17.
3. 4-Hydroxy-3-polyprenylbenzoate <=> 2-Polyprenylphenol. Reaction R04985 (ubiD, OI982_20880), as in step 3 of reaction sequence 17.
4. 2-Polyprenylphenol <=> 2-Polyprenyl-6-hydroxyphenol. 2-Polyprenylphenol + Prephenate + Acceptor <=> 2-Polyprenyl-6-hydroxyphenol + Phenylpyruvate + CO2 + Reduced acceptor (R13439, EC 1.97.1.15). Catalysed by 2-(all-trans-polyprenyl)phenol 6-hydroxylase (prephenate) UbiU: OI982_10880; 2-(all-trans-polyprenyl)phenol 6-hydroxylase (prephenate) UbiV: OI982_10885.
5. 2-Polyprenyl-6-hydroxyphenol <=> 2-Polyprenyl-6-methoxyphenol. Reaction R08769 (ubiG), as in step 5 of reaction sequence 17.
6. 2-Polyprenyl-6-methoxyphenol <=> 2-Methoxy-6-all-trans-polyprenyl-1,4-benzoquinol. 2-Polyprenyl-6-methoxyphenol + Prephenate + Acceptor <=> 2-Methoxy-6-all-trans-polyprenyl-1,4-benzoquinol + Phenylpyruvate + CO2 + Reduced acceptor (R13440, EC 1.97.1.15). Catalysed by 2-(all-trans-polyprenyl)phenol 6-hydroxylase (prephenate) UbiU: OI982_10880; 2-(all-trans-polyprenyl)phenol 6-hydroxylase (prephenate) UbiV: OI982_10885.
7. 2-Methoxy-6-all-trans-polyprenyl-1,4-benzoquinol <=> 5-Methoxy-2-methyl-3-(all-trans-polyprenyl)benzene-1,4-diol. Reaction R09737 (ubiE), as in step 7 of reaction sequence 17.
8. 5-Methoxy-2-methyl-3-(all-trans-polyprenyl)benzene-1,4-diol <=> 3-Demethylubiquinol. 5-Methoxy-2-methyl-3-(all-trans-polyprenyl)benzene-1,4-diol + Prephenate + Acceptor <=> 3-Demethylubiquinol + Phenylpyruvate + CO2 + Reduced acceptor (R13441, EC 1.97.1.15). Catalysed by 2-(all-trans-polyprenyl)phenol 6-hydroxylase (prephenate) UbiU: OI982_10880; 2-(all-trans-polyprenyl)phenol 6-hydroxylase (prephenate) UbiV: OI982_10885.
9. 3-Demethylubiquinol <=> Ubiquinol. Reaction R12657 (ubiG), as in step 9 of reaction sequence 17.

Reaction sequence 25
1. GTP <=> Formamidopyrimidine nucleoside triphosphate. Reaction R00428 (folE), as in step 1 of reaction sequence 3.
2. Formamidopyrimidine nucleoside triphosphate <=> 2,5-Diaminopyrimidine nucleoside triphosphate. Reaction R05046 (folE), as in step 2 of reaction sequence 3.
3. 2,5-Diaminopyrimidine nucleoside triphosphate <=> 2,5-Diamino-6-(5'-triphosphoryl-3',4'-trihydroxy-2'-oxopentyl)-amino-4-oxopyrimidine. Reaction R05048 (folE), as in step 3 of reaction sequence 3.
4. 2,5-Diamino-6-(5'-triphosphoryl-3',4'-trihydroxy-2'-oxopentyl)-amino-4-oxopyrimidine <=> 7,8-Dihydroneopterin 3'-triphosphate. Reaction R04639 (folE), as in step 4 of reaction sequence 3.
5. 7,8-Dihydroneopterin 3'-triphosphate <=> 6-Carboxy-5,6,7,8-tetrahydropterin. 7,8-Dihydroneopterin 3'-triphosphate + H2O <=> 6-Carboxy-5,6,7,8-tetrahydropterin + Acetaldehyde + Triphosphate (R09959, EC 4.1.2.50). Catalysed by 6-pyruvoyltetrahydropterin/6-carboxytetrahydropterin synthase: queD (OI982_18140).
6. 6-Carboxy-5,6,7,8-tetrahydropterin <=> 7-Carboxy-7-carbaguanine. 6-Carboxy-5,6,7,8-tetrahydropterin <=> 7-Carboxy-7-carbaguanine + Ammonia (R10002, EC 4.3.99.3). Catalysed by 7-carboxy-7-deazaguanine synthase: queE (OI982_18135).
7. 7-Carboxy-7-carbaguanine <=> 7-Cyano-7-carbaguanine. 2 ATP + Ammonia + 7-Carboxy-7-carbaguanine <=> 2 AMP + 2 Diphosphate + 7-Cyano-7-carbaguanine (R09978, EC 6.3.4.20). Catalysed by 7-cyano-7-deazaguanine synthase: queC (OI982_16750).
8. 7-Cyano-7-carbaguanine <=> 7-Aminomethyl-7-carbaguanine. 7-Aminomethyl-7-carbaguanine + 2 NADP+ <=> 7-Cyano-7-carbaguanine + 2 NADPH + 2 H+ (R07605, EC 1.7.1.13). Catalysed by 7-cyano-7-deazaguanine reductase: queF (OI982_07810).

Reaction sequence 26 (genes listed for only part of it)
1. Oxaloacetate + Propanoyl-CoA <=> 2-Methylcitrate. 2-Methylcitrate + CoA <=> Propanoyl-CoA + Oxaloacetate + H2O (R00931, EC 2.3.3.5). Catalysed by 2-methylcitrate synthase: prpC.
2. 2-Methylcitrate <=> 2-Methyl-trans-aconitate. Reaction R11263. No gene is listed for this step.
3. 2-Methyl-trans-aconitate <=> (Z)-But-2-ene-1,2,3-tricarboxylate. Reaction R11264. No gene is listed for this step.
- Alternative to steps 2-3: 2-Methylcitrate <=> (Z)-But-2-ene-1,2,3-tricarboxylate. 2-Methylcitrate <=> (Z)-But-2-ene-1,2,3-tricarboxylate + H2O (R04424, EC 4.2.1.79). Catalysed by 2-methylcitrate dehydratase: OI982_19995.
4. (Z)-But-2-ene-1,2,3-tricarboxylate <=> (2S,3R)-3-Hydroxybutane-1,2,3-tricarboxylate. (2S,3R)-3-Hydroxybutane-1,2,3-tricarboxylate <=> (Z)-But-2-ene-1,2,3-tricarboxylate + H2O (R04425, EC 4.2.1.99). Catalysed by aconitate hydratase 2 / 2-methylisocitrate dehydratase: acnB; aconitate hydratase A / 2-methylisocitrate dehydratase: acnA.
5. (2S,3R)-3-Hydroxybutane-1,2,3-tricarboxylate <=> Succinate. (2S,3R)-3-Hydroxybutane-1,2,3-tricarboxylate <=> Pyruvate + Succinate (R00409, EC 4.1.3.30). Catalysed by isocitrate/methylisocitrate lyase: aceA (OI982_14685); methylisocitrate lyase: prpB (OI982_20005).
6. Succinate <=> Fumarate. Reaction R02164 (sdhA, OI982_07065, sdhC, sdhD, frdA, OI982_10080, frdC, frdD), as in step 8 of reaction sequence 4.
7. Fumarate <=> (S)-Malate. Reaction R01082 (OI982_10325, fumC), as in step 9 of reaction sequence 4.
8. (S)-Malate <=> Oxaloacetate. Reaction R00342 (mdh), as in step 10 of reaction sequence 4. Alternatively: Reaction R00361 (mqo), as in step 10 of reaction sequence 4.

Reaction sequence 27
1. Phosphoenolpyruvate + D-Erythrose 4-phosphate <=> 2-Dehydro-3-deoxy-D-arabino-heptonate 7-phosphate. Phosphoenolpyruvate + D-Erythrose 4-phosphate + H2O <=> 2-Dehydro-3-deoxy-D-arabino-heptonate 7-phosphate + Orthophosphate (R01826, EC 2.5.1.54). Catalysed by 3-deoxy-7-phosphoheptulonate synthase: OI982_03890, aroG (OI982_06950), OI982_18040.
2. 2-Dehydro-3-deoxy-D-arabino-heptonate 7-phosphate <=> 3-Dehydroquinate. 2-Dehydro-3-deoxy-D-arabino-heptonate 7-phosphate <=> 3-Dehydroquinate + Orthophosphate (R03083, EC 4.2.3.4). Catalysed by 3-dehydroquinate synthase: aroB (OI982_13115).
3. 3-Dehydroquinate <=> 3-Dehydroshikimate. 3-Dehydroquinate <=> 3-Dehydroshikimate + H2O (R03084, EC 4.2.1.10). Catalysed by 3-dehydroquinate dehydratase II: aroQ (OI982_09750).
4. 3-Dehydroshikimate <=> Shikimate. Shikimate + NADP+ <=> 3-Dehydroshikimate + NADPH + H+ (R02413, EC 1.1.1.25). Catalysed by shikimate dehydrogenase: aroE (OI982_11650).
5. Shikimate <=> Shikimate 3-phosphate. ATP + Shikimate <=> ADP + Shikimate 3-phosphate (R02412, EC 2.7.1.71). Catalysed by shikimate kinase: aroK (OI982_13120), aroL (OI982_17940).
6. Shikimate 3-phosphate <=> 5-O-(1-Carboxyvinyl)-3-phosphoshikimate. Phosphoenolpyruvate + Shikimate 3-phosphate <=> Orthophosphate + 5-O-(1-Carboxyvinyl)-3-phosphoshikimate (R03460, EC 2.5.1.19). Catalysed by 3-phosphoshikimate 1-carboxyvinyltransferase: aroA (OI982_06140).
7. 5-O-(1-Carboxyvinyl)-3-phosphoshikimate <=> Chorismate. 5-O-(1-Carboxyvinyl)-3-phosphoshikimate <=> Chorismate + Orthophosphate (R01714, EC 4.2.3.5). Catalysed by chorismate synthase: aroC (OI982_20700).

Reaction sequence 28
1. L-Aspartate <=> Iminoaspartate. L-Aspartate + Oxygen <=> Iminoaspartate + Hydrogen peroxide (R00481, EC 1.4.3.16). Catalysed by L-aspartate oxidase: nadB (OI982_20155). Alternatively: L-Aspartate + NAD+ <=> Iminoaspartate + NADH + H+ (R07410, EC 1.4.1.21). Catalysed by aspartate dehydrogenase: OI982_04335. Alternatively: L-Aspartate + NADP+ <=> Iminoaspartate + NADPH + H+ (R07407, EC 1.4.1.21). Catalysed by aspartate dehydrogenase: OI982_04335.
2. Iminoaspartate <=> Quinolinate. Quinolinate + 2 H2O + Orthophosphate <=> Iminoaspartate + Glycerone phosphate (R04292, EC 2.5.1.72). Catalysed by quinolinate synthase: nadA (OI982_06960).
3. Quinolinate <=> Nicotinate D-ribonucleotide. Nicotinate D-ribonucleotide + Diphosphate + CO2 <=> Quinolinate + 5-Phospho-alpha-D-ribose 1-diphosphate (R03348, EC 2.4.2.19). Catalysed by nicotinate-nucleotide pyrophosphorylase (carboxylating): nadC (OI982_19670).
4. Nicotinate D-ribonucleotide <=> Deamino-NAD+. ATP + Nicotinate D-ribonucleotide <=> Diphosphate + Deamino-NAD+ (R03005, EC 2.7.7.1, 2.7.7.18). Catalysed by nicotinate-nucleotide adenylyltransferase: nadD (OI982_07410); HTH-type transcriptional regulator, transcriptional repressor of NAD biosynthesis genes: nadR (OI982_16165).
5. Deamino-NAD+ <=> NAD+. ATP + Deamino-NAD+ + L-Glutamine + H2O <=> AMP + Diphosphate + NAD+ + L-Glutamate (R00257, EC 6.3.5.1). Catalysed by NAD+ synthase (glutamine-hydrolysing): OI982_20260.

Reaction sequence 29
1. D-Erythrose 4-phosphate <=> 4-Phospho-D-erythronate. D-Erythrose 4-phosphate + NAD+ + H2O <=> 4-Phospho-D-erythronate + NADH + H+ (R01825, EC 1.2.1.72). Catalysed by D-erythrose 4-phosphate dehydrogenase: epd (OI982_16920).
2. 4-Phospho-D-erythronate <=> 2-Oxo-3-hydroxy-4-phosphobutanoate. 4-Phospho-D-erythronate + NAD+ <=> 2-Oxo-3-hydroxy-4-phosphobutanoate + NADH + H+ (R04210, EC 1.1.1.290). Catalysed by erythronate-4-phosphate dehydrogenase: pdxB (OI982_20780).
3. 2-Oxo-3-hydroxy-4-phosphobutanoate <=> O-Phospho-4-hydroxy-L-threonine. O-Phospho-4-hydroxy-L-threonine + 2-Oxoglutarate <=> 2-Oxo-3-hydroxy-4-phosphobutanoate + L-Glutamate (R05085, EC 2.6.1.52). Catalysed by phosphoserine aminotransferase: serC (OI982_06145).
4. O-Phospho-4-hydroxy-L-threonine <=> 2-Amino-3-oxo-4-phosphonooxybutyrate. O-Phospho-4-hydroxy-L-threonine + NAD+ <=> 2-Amino-3-oxo-4-phosphonooxybutyrate + NADH + H+ (R05681, EC 1.1.1.262). Catalysed by 4-hydroxythreonine-4-phosphate dehydrogenase: pdxA (OI982_08795).
5. 2-Amino-3-oxo-4-phosphonooxybutyrate <=> 3-Amino-2-oxopropyl phosphate. 2-Amino-3-oxo-4-phosphonooxybutyrate <=> 3-Amino-2-oxopropyl phosphate + CO2 (R07406, EC 1.1.1.262). Catalysed by 4-hydroxythreonine-4-phosphate dehydrogenase: pdxA.
6. 3-Amino-2-oxopropyl phosphate <=> Pyridoxine phosphate. 3-Amino-2-oxopropyl phosphate + 1-Deoxy-D-xylulose 5-phosphate <=> Pyridoxine phosphate + Orthophosphate + 2 H2O (R05838, EC 2.6.99.2). Catalysed by pyridoxine 5-phosphate synthase: pdxJ (OI982_20205).
7. Pyridoxine phosphate <=> Pyridoxal phosphate. Pyridoxine phosphate + Oxygen <=> Hydrogen peroxide + Pyridoxal phosphate (R00278, EC 1.4.3.5). Catalysed by pyridoxamine 5'-phosphate oxidase: pdxH (OI982_03720).

Reaction sequence 30
1. D-Fructose 6-phosphate <=> D-Glucosamine 6-phosphate. L-Glutamine + D-Fructose 6-phosphate <=> L-Glutamate + D-Glucosamine 6-phosphate (R00768, EC 2.6.1.16). Catalysed by glutamine---fructose-6-phosphate transaminase (isomerizing): glmS (OI982_12855).
2. D-Glucosamine 6-phosphate <=> alpha-D-Glucosamine 1-phosphate. alpha-D-Glucosamine 1-phosphate <=> D-Glucosamine 6-phosphate (R02060, EC 5.4.2.10). Catalysed by phosphoglucosamine mutase: glmM (OI982_10995).
3. alpha-D-Glucosamine 1-phosphate <=> N-Acetyl-alpha-D-glucosamine 1-phosphate. Acetyl-CoA + alpha-D-Glucosamine 1-phosphate <=> CoA + N-Acetyl-alpha-D-glucosamine 1-phosphate (R05332, EC 2.3.1.157). Catalysed by bifunctional UDP-N-acetylglucosamine pyrophosphorylase / glucosamine-1-phosphate N-acetyltransferase: glmU (OI982_12860).
4. N-Acetyl-alpha-D-glucosamine 1-phosphate <=> UDP-N-acetyl-alpha-D-glucosamine. UTP + N-Acetyl-alpha-D-glucosamine 1-phosphate <=> Diphosphate + UDP-N-acetyl-alpha-D-glucosamine (R00416, EC 2.7.7.23). Catalysed by bifunctional UDP-N-acetylglucosamine pyrophosphorylase / glucosamine-1-phosphate N-acetyltransferase: glmU.
5. UDP-N-acetyl-alpha-D-glucosamine <=> UDP-N-acetyl-3-(1-carboxyvinyl)-D-glucosamine. Phosphoenolpyruvate + UDP-N-acetyl-alpha-D-glucosamine <=> UDP-N-acetyl-3-(1-carboxyvinyl)-D-glucosamine + Orthophosphate (R00660, EC 2.5.1.7). Catalysed by UDP-N-acetylglucosamine 1-carboxyvinyltransferase: murA (OI982_09575).
6. UDP-N-acetyl-3-(1-carboxyvinyl)-D-glucosamine <=> UDP-N-acetylmuramate. UDP-N-acetylmuramate + NAD+ <=> UDP-N-acetyl-3-(1-carboxyvinyl)-D-glucosamine + NADH + H+ (R03191, EC 1.3.1.98). Catalysed by UDP-N-acetylmuramate dehydrogenase: murB (OI982_11895). Alternatively: UDP-N-acetylmuramate + NADP+ <=> UDP-N-acetyl-3-(1-carboxyvinyl)-D-glucosamine + NADPH + H+ (R03192, EC 1.3.1.98). Catalysed by UDP-N-acetylmuramate dehydrogenase: murB.

Reaction sequence 31
1. L-Glutamine <=> Carbamoyl phosphate. 2 ATP + L-Glutamine + HCO3- + H2O <=> 2 ADP + Orthophosphate + L-Glutamate + Carbamoyl phosphate (R00575, EC 6.3.5.5). Catalysed by carbamoyl-phosphate synthase large subunit: OI982_12265, carB (OI982_16425); carbamoyl-phosphate synthase small subunit: carA (OI982_16420).
2. Carbamoyl phosphate <=> N-Carbamoyl-L-aspartate. Carbamoyl phosphate + L-Aspartate <=> Orthophosphate + N-Carbamoyl-L-aspartate (R01397, EC 2.1.3.2). Catalysed by aspartate carbamoyltransferase catalytic subunit: pyrB (OI982_10765); aspartate carbamoyltransferase regulatory subunit: pyrI (OI982_10770).
3. N-Carbamoyl-L-aspartate <=> (S)-Dihydroorotate. (S)-Dihydroorotate + H2O <=> N-Carbamoyl-L-aspartate (R01993, EC 3.5.2.3). Catalysed by dihydroorotase: pyrC (OI982_05550), OI982_09460.
4. (S)-Dihydroorotate <=> Orotate. (S)-Dihydroorotate + Quinone <=> Orotate + Hydroquinone (R01868, EC 1.3.5.2). Catalysed by dihydroorotate dehydrogenase: pyrD (OI982_06020).
5. Orotate + 5-Phospho-alpha-D-ribose 1-diphosphate <=> Orotidine 5'-phosphate. Orotidine 5'-phosphate + Diphosphate <=> Orotate + 5-Phospho-alpha-D-ribose 1-diphosphate (R01870, EC 2.4.2.10). Catalysed by orotate phosphoribosyltransferase: pyrE (OI982_12490).
6. Orotidine 5'-phosphate <=> UMP. Orotidine 5'-phosphate <=> UMP + CO2 (R00965, EC 4.1.1.23). Catalysed by orotidine-5'-phosphate decarboxylase: pyrF (OI982_01860).

Reaction sequence 32
1. Acetyl-CoA + Oxaloacetate <=> Citrate. Reaction R00351 (OI982_07085, prpC), as in step 1 of reaction sequence 4.
2. Citrate <=> cis-Aconitate. Reaction R01325 (acnA, acnB), as in step 2 of reaction sequence 4.
3. cis-Aconitate <=> Isocitrate. Reaction R01900 (acnA, acnB), as in step 2 of reaction sequence 4.
4. Isocitrate <=> Glyoxylate. Isocitrate <=> Succinate + Glyoxylate (R00479, EC 4.1.3.1). Catalysed by isocitrate/methylisocitrate lyase: aceA.
5. Acetyl-CoA + Glyoxylate <=> (S)-Malate. (S)-Malate + CoA <=> Acetyl-CoA + H2O + Glyoxylate (R00472, EC 2.3.3.9). Catalysed by malate synthase: aceB (OI982_14680).
6. (S)-Malate <=> Oxaloacetate. Reaction R00342 (mdh), as in step 10 of reaction sequence 4.

Reaction sequence 33
1. UDP-glucose <=> UDP-glucuronate. UDP-glucose + H2O + 2 NAD+ <=> UDP-glucuronate + 2 NADH + 2 H+ (R00286, EC 1.1.1.22). Catalysed by UDPglucose 6-dehydrogenase: OI982_12550.
2. UDP-glucuronate <=> UDP-L-Ara4O. UDP-glucuronate + NAD+ <=> UDP-L-Ara4O + CO2 + NADH + H+ (R07658, EC 1.1.1.305). Catalysed by UDP-4-amino-4-deoxy-L-arabinose formyltransferase / UDP-glucuronic acid dehydrogenase (UDP-4-keto-hexauronic acid decarboxylating): arnA (OI982_03970).
3. UDP-L-Ara4O <=> UDP-L-Ara4N. UDP-L-Ara4O + L-Glutamate <=> UDP-L-Ara4N + 2-Oxoglutarate (R07659, EC 2.6.1.87). Catalysed by UDP-4-amino-4-deoxy-L-arabinose-oxoglutarate aminotransferase: arnB (OI982_03980).
4. UDP-L-Ara4N <=> UDP-L-Ara4FN. 10-Formyltetrahydrofolate + UDP-L-Ara4N <=> Tetrahydrofolate + UDP-L-Ara4FN (R07660, EC 2.1.2.13). Catalysed by UDP-4-amino-4-deoxy-L-arabinose formyltransferase / UDP-glucuronic acid dehydrogenase (UDP-4-keto-hexauronic acid decarboxylating): arnA.
5. UDP-L-Ara4FN <=> Undecaprenyl phosphate alpha-L-Ara4FN. UDP-L-Ara4FN + di-trans,poly-cis-Undecaprenyl phosphate <=> Undecaprenyl phosphate alpha-L-Ara4FN + UDP (R07661, EC 2.4.2.53). Catalysed by undecaprenyl-phosphate 4-deoxy-4-formamido-L-arabinose transferase: arnC (OI982_03975).
6. Undecaprenyl phosphate alpha-L-Ara4FN <=> Undecaprenyl phosphate alpha-L-Ara4N. Undecaprenyl phosphate alpha-L-Ara4FN + H2O <=> Undecaprenyl phosphate alpha-L-Ara4N + Formate (R07662, EC 3.5.1.-). Catalysed by undecaprenyl phosphate-alpha-L-ara4FN deformylase: arnD (OI982_03965).

Reaction sequence 34
1. UDP <=> dUDP. Reaction R02018 (nrdE, nrdA, nrdF, nrdB), as in step 7 of reaction sequence 21.
2. dUDP <=> dUTP. Reaction R02331 (ndk), as in step 8 of reaction sequence 21.
3. dUTP <=> dUMP. dUTP + H2O <=> dUMP + Diphosphate (R02100, EC 3.6.1.23). Catalysed by dUTP diphosphatase: dut (OI982_12480).
4. dUMP <=> dTMP. dUMP + 5,10-Methylenetetrahydrofolate <=> Dihydrofolate + dTMP (R02101, EC 2.1.1.45). Catalysed by thymidylate synthase: OI982_08730.
5. dTMP <=> dTDP. ATP + dTMP <=> ADP + dTDP (R02094, EC 2.7.4.9). Catalysed by dTMP kinase: tmk (OI982_00350).
6. dTDP <=> dTTP. ATP + dTDP <=> ADP + dTTP (R02093, EC 2.7.4.6). Catalysed by nucleoside-diphosphate kinase: ndk.

Reaction sequence 35
1. L-Glutamate <=> N-Acetyl-L-glutamate. Acetyl-CoA + L-Glutamate <=> CoA + N-Acetyl-L-glutamate (R00259, EC 2.3.1.1). Catalysed by amino-acid N-acetyltransferase: argA (OI982_08680).
2. N-Acetyl-L-glutamate <=> N-Acetyl-L-glutamate 5-phosphate. ATP + N-Acetyl-L-glutamate <=> ADP + N-Acetyl-L-glutamate 5-phosphate (R02649, EC 2.7.2.8). Catalysed by acetylglutamate kinase: argB (OI982_11980).
3. N-Acetyl-L-glutamate 5-phosphate <=> N-Acetyl-L-glutamate 5-semialdehyde. N-Acetyl-L-glutamate 5-semialdehyde + Orthophosphate + NADP+ <=> N-Acetyl-L-glutamate 5-phosphate + NADPH + H+ (R03443, EC 1.2.1.38). Catalysed by N-acetyl-gamma-glutamyl-phosphate reductase: argC (OI982_11985).

Name of this pathway: Metabolic pathways - Providencia stuartii 2017-45-35
KEGG pathway ptha01100
